Glutamate metabolism in Loktanella vestfoldensis SMR4r
Subsystem of EMBL GEMs Loktanella vestfoldensis SMR4r, a genome-scale metabolic model of Loktanella vestfoldensis SMR4r. It holds 3 reactions and 7 genes.
The model file names no subsystems; reactions are grouped by the subsystem or pathway that their identifiers have in BiGG, VMH, KEGG or MetaCyc, so a group may be only a fragment of its pathway.

- ATP + L-Glutamate + Ammonium => ADP + L-Glutamine + H+ + Phosphate in the cytosol. Glutamine synthetase (EC 6.3.1.2), encoded by WP_087206085.1 or WP_087206488.1 or WP_087207517.1.
- 2-Oxoglutarate + L-Glutamine + H+ + NADPH => 2 L-Glutamate + NADP+ in the cytosol. Glutamate synthase (NADPH) (EC 1.4.1.13), encoded by (WP_087206537.1 and WP_087210954.1) or (WP_087210954.1 and WP_087210956.1).
- L-Glutamate + H2O + NAD+ => 2-Oxoglutarate + H+ + NADH + Ammonium in the cytosol. Glutamate dehydrogenase  NAD (EC 1.4.1.4), encoded by WP_087213027.1.